# Inositol phosphate metabolism - Xylella fastidiosa subsp. sandyi Ann-1
KEGG pathway xfs00562
Organism: Xylella fastidiosa subsp. sandyi Ann-1 (Prokaryotes > Bacteria > other Gammaproteobacteria > Xylella)
Derived from the reference map by orthology, which does not show that the pathway is active here.
Class: Metabolism > Carbohydrate metabolism

Reactions:
  1D-myo-Inositol 3-phosphate => myo-Inositol. 1D-myo-Inositol 3-phosphate + H2O <=> myo-Inositol + Orthophosphate (R01187, EC 3.1.3.25). Catalysed by myo-inositol-1(or 4)-monophosphatase: D934_11555.
  Inositol 1-phosphate => myo-Inositol. Inositol 1-phosphate + H2O <=> myo-Inositol + Orthophosphate (R01185, EC 3.1.3.25). Catalysed by myo-inositol-1(or 4)-monophosphatase: D934_11555.
  Glycerone phosphate => D-Glyceraldehyde 3-phosphate. D-Glyceraldehyde 3-phosphate <=> Glycerone phosphate (R01015, EC 5.3.1.1). Catalysed by triosephosphate isomerase (TIM): D934_02285.
  myo-Inositol 4-phosphate => myo-Inositol. myo-Inositol 4-phosphate + H2O <=> myo-Inositol + Orthophosphate (R01186, EC 3.1.3.25). Catalysed by myo-inositol-1(or 4)-monophosphatase: D934_11555.
